One subsystem of Skeletal Muscle ['T3(81437)'] (ACabbia/tissueModels-distance), a genome-scale metabolic model of an organism or community that the file does not name: 48 reactions and 18 genes.
The model file names no subsystems; reactions are grouped by the subsystem or pathway that their identifiers have in BiGG, VMH, KEGG or MetaCyc, so a group may be only a fragment of its pathway.

reaction | equation | compartment | EC | gene rule | PMID
GDPmannose:chitobiosyldiphosphodolichol beta-D-mannosyltransferase (uterus) | N,N'-diacetylchitobiosyldiphosphodolichol + GDP-alpha-D-mannose(2-) → GDP(3-) + H+ + beta-D-mannosyldiacetylchitobiosyldiphosphodolichol | cytoplasm | - | - | -
Glycolipid 1,3-alpha-D-mannosyltransferase (uterus) | GDP-alpha-D-mannose(2-) + beta-D-mannosyldiacetylchitobiosyldiphosphodolichol → GDP(3-) + H+ + alpha-D-mannosyl-beta-D-mannosyldiacetylchitobiosyldiphosphodolichol | cytoplasm | - | - | -
Glycolipid 1,6-alpha-D-mannosyltransferase (uterus) | GDP-alpha-D-mannose(2-) + alpha-D-mannosyl-beta-D-mannosyldiacetylchitobiosyldiphosphodolichol → GDP(3-) + H+ + (alpha-D-mannosyl)2-beta-D-mannosyldiacetylchitobiosyldiphosphodolichol | cytoplasm | - | - | -
Glycolipid 1,2-alpha-D-mannosyltransferase (uterus) | GDP-alpha-D-mannose(2-) + (alpha-D-mannosyl)2-beta-D-mannosyldiacetylchitobiosyldiphosphodolichol → GDP(3-) + H+ + (alpha-D-mannosyl)(3)-beta-D-mannosyldiacetylchitobiosyldiphosphodolichol | cytoplasm | - | - | -
Glycolipid 1,2-alpha-D-mannosyltransferase (uterus) | GDP-alpha-D-mannose(2-) + (alpha-D-mannosyl)(3)-beta-D-mannosyldiacetylchitobiosyldiphosphodolichol → GDP(3-) + H+ + (alpha-D-mannosyl)(4)-beta-D-mannosyldiacetylchitobiosyldiphosphodolichol | cytoplasm | - | - | -
m4mpdol flippase | (alpha-D-mannosyl)(4)-beta-D-mannosyldiacetylchitobiosyldiphosphodolichol [cytoplasm] → (alpha-D-mannosyl)(4)-beta-D-mannosyldiacetylchitobiosyldiphosphodolichol [endoplasmic reticulum] | several | - | - | -
dolichyl-phosphate-mannose-glycolipid alpha-mannosyltransferase (uterus) | dolichyl D-mannosyl phosphate + (alpha-D-mannosyl)(4)-beta-D-mannosyldiacetylchitobiosyldiphosphodolichol → dolichyl phosphate(2-) + 2 H+ + (alpha-D-mannosyl)(5)-beta-D-mannosyldiacetylchitobiosyldiphosphodolichol | endoplasmic reticulum | - | - | -
dolichol phosphate flippase (uterus) | dolichyl phosphate(2-) [endoplasmic reticulum] → dolichyl phosphate(2-) [cytoplasm] | several | - | - | -
Dolichyl-phosphate D-mannosyltransferase (uterus) | dolichyl phosphate(2-) + GDP-alpha-D-mannose(2-) + H+ → dolichyl D-mannosyl phosphate + GDP(3-) | cytoplasm | - | - | -
dolichol-phosphate mannose flippase (liver) | dolichyl D-mannosyl phosphate [cytoplasm] → dolichyl D-mannosyl phosphate [endoplasmic reticulum] | several | - | - | -
dolichyl-phosphate-mannose-glycolipid alpha-mannosyltransferase (uterus) | dolichyl D-mannosyl phosphate + (alpha-D-mannosyl)(5)-beta-D-mannosyldiacetylchitobiosyldiphosphodolichol → dolichyl phosphate(2-) + 2 H+ + (alpha-D-mannosyl)(6)-beta-D-mannosyldiacetylchitobiosyldiphosphodolichol | endoplasmic reticulum | - | - | -
dolichyl-phosphate-mannose-glycolipid alpha-mannosyltransferase (uterus) | dolichyl D-mannosyl phosphate + (alpha-D-mannosyl)(6)-beta-D-mannosyldiacetylchitobiosyldiphosphodolichol → dolichyl phosphate(2-) + 2 H+ + (alpha-D-mannosyl)(7)-beta-D-mannosyldiacetylchitobiosyldiphosphodolichol | endoplasmic reticulum | - | - | -
dolichyl-phosphate-mannose-glycolipid alpha-mannosyltransferase (uterus) | dolichyl D-mannosyl phosphate + (alpha-D-mannosyl)(7)-beta-D-mannosyldiacetylchitobiosyldiphosphodolichol → dolichyl phosphate(2-) + 2 H+ + (alpha-D-mannosyl)(8)-beta-D-mannosyldiacetylchitobiosyldiphosphodolichol | endoplasmic reticulum | - | - | -
dolichyl-phosphate-glucose-glycolipid alpha-glucosyltransferase (uterus) | dolichyl beta-D-glucosyl phosphate + (alpha-D-mannosyl)(8)-beta-D-mannosyldiacetylchitobiosyldiphosphodolichol → dolichyl phosphate(2-) + alpha-D-Glucosyl-(alpha-D-mannosyl)8-beta-D-mannosyl-diacetylchitobiosyldiphosphodolichol + 2 H+ | endoplasmic reticulum | - | - | -
dolichyl-phosphate-glucose-glycolipid alpha-glucosyltransferase (uterus) | dolichyl beta-D-glucosyl phosphate + alpha-D-Glucosyl-(alpha-D-mannosyl)8-beta-D-mannosyl-diacetylchitobiosyldiphosphodolichol → dolichyl phosphate(2-) + (alpha-D-Glucosyl)2-(alpha-D-mannosyl)8-beta-D-mannosyl-diacetylchitobiosyldiphosphodolichol + 2 H+ | endoplasmic reticulum | - | - | -
dolichyl-phosphate-glucose-glycolipid alpha-glucosyltransferase (uterus) | dolichyl beta-D-glucosyl phosphate + (alpha-D-Glucosyl)2-(alpha-D-mannosyl)8-beta-D-mannosyl-diacetylchitobiosyldiphosphodolichol → dolichyl phosphate(2-) + (alpha-D-Glucosyl)3-(alpha-D-mannosyl)8-beta-D-mannosyl-diacetylchitobiosyldiphosphodolichol + 2 H+ | endoplasmic reticulum | - | - | -
Dolichyl-diphosphooligosaccharide:protein-L-asparagine oligopolysaccharidotransferase (uterus) | protein-linked asparagine residue (N-glycosylation site) + (alpha-D-Glucosyl)3-(alpha-D-mannosyl)8-beta-D-mannosyl-diacetylchitobiosyldiphosphodolichol → dolichyl diphosphate + (alpha-D-Glucosyl)3-(alpha-D-mannosyl)8-beta-D-mannosyl-diacetylchitobiosyl-L-asparagine (protein) | endoplasmic reticulum | - | - | -
Dolichyl-diphosphate phosphohydrolase, human (uterus) | dolichyl diphosphate + H2O → dolichyl phosphate(2-) + 4 H+ + phosphate | endoplasmic reticulum | - | - | -
mannosyl-oligosaccharide glucosidase, endoplasmic reticulum | (alpha-D-Glucosyl)3-(alpha-D-mannosyl)8-beta-D-mannosyl-diacetylchitobiosyl-L-asparagine (protein) + H2O → (alpha-D-Glucosyl)2-(alpha-D-mannosyl)8-beta-D-mannosyl-diacetylchitobiosyl-L-asparagine (protein) + D-glucopyranose | endoplasmic reticulum | - | HGNC:24862 | -
mannosyl-oligosaccharide glucosidase, endoplasmic reticulum | (alpha-D-Glucosyl)2-(alpha-D-mannosyl)8-beta-D-mannosyl-diacetylchitobiosyl-L-asparagine (protein) + H2O → (alpha-D-Glucosyl)-(alpha-D-mannosyl)8-beta-D-mannosyl-diacetylchitobiosyl-L-asparagine (protein) + D-glucopyranose | endoplasmic reticulum | - | HGNC:4138 and HGNC:941 | -
mannosyl-oligosaccharide glucosidase, endoplasmic reticulum | (alpha-D-Glucosyl)-(alpha-D-mannosyl)8-beta-D-mannosyl-diacetylchitobiosyl-L-asparagine (protein) + H2O → D-glucopyranose + (alpha-D-mannosyl)8-beta-D-mannosyl-diacetylchitobiosyl-L-asparagine (protein) | endoplasmic reticulum | - | HGNC:4138 and HGNC:941 | -
mannosyl-oligosaccharide 1,2-alpha-mannosidase, endoplasmic reticulum | H2O + (alpha-D-mannosyl)8-beta-D-mannosyl-diacetylchitobiosyl-L-asparagine (protein) → (alpha-D-mannosyl)7-beta-D-mannosyl-diacetylchitobiosyl-L-asparagine, isoform B (protein) + D-mannose | endoplasmic reticulum | - | HGNC:6823 | -
m7masnB transport from endoplasmic reticulum to Golgi apparatus | (alpha-D-mannosyl)7-beta-D-mannosyl-diacetylchitobiosyl-L-asparagine, isoform B (protein) [endoplasmic reticulum] → (alpha-D-mannosyl)7-beta-D-mannosyl-diacetylchitobiosyl-L-asparagine, isoform B (protein) [Golgi apparatus] | several | - | - | -
mannosyl-oligosaccharide 1,2-alpha-mannosidase, Golgi apparatus | H2O + (alpha-D-mannosyl)7-beta-D-mannosyl-diacetylchitobiosyl-L-asparagine, isoform B (protein) → (alpha-D-mannosyl)6-beta-D-mannosyl-diacetylchitobiosyl-L-asparagine (protein) + D-mannose | Golgi apparatus | - | HGNC:19080 or HGNC:6821 or HGNC:6822 | -
mannosyl-oligosaccharide 1,2-alpha-mannosidase, Golgi apparatus | H2O + (alpha-D-mannosyl)6-beta-D-mannosyl-diacetylchitobiosyl-L-asparagine (protein) → (alpha-D-mannosyl)5-beta-D-mannosyl-diacetylchitobiosyl-L-asparagine (protein) + D-mannose | Golgi apparatus | - | HGNC:19080 or HGNC:6821 or HGNC:6822 | -
mannosyl-oligosaccharide 1,2-alpha-mannosidase, Golgi apparatus | H2O + (alpha-D-mannosyl)5-beta-D-mannosyl-diacetylchitobiosyl-L-asparagine (protein) → (alpha-D-mannosyl)4-beta-D-mannosyl-diacetylchitobiosyl-L-asparagine (protein) + D-mannose | Golgi apparatus | - | HGNC:19080 or HGNC:6821 or HGNC:6822 | -
alpha-1,3-mannosyl-glycoprotein 2-beta-N-acetylglucosaminyltransferase | (alpha-D-mannosyl)4-beta-D-mannosyl-diacetylchitobiosyl-L-asparagine (protein) + UDP-N-acetyl-alpha-D-glucosamine(2-) → H+ + (N-acetyl-D-glucosaminyl-(alpha-D-mannosyl)4-beta-D-mannosyl-diacetylchitobiosyl)-L-asparagine (protein) + UDP(3-) | Golgi apparatus | - | HGNC:7044 | -
mannosyl-oligosaccharide 1,3-1,6-alpha-mannosidase | 2 H2O + (N-acetyl-D-glucosaminyl-(alpha-D-mannosyl)4-beta-D-mannosyl-diacetylchitobiosyl)-L-asparagine (protein) → 2 D-mannose + (N-acetyl-D-glucosaminyl-(alpha-D-mannosyl)2-beta-D-mannosyl-diacetylchitobiosyl)-L-asparagine (protein) | Golgi apparatus | - | HGNC:6824 or HGNC:6825 | -
alpha-1,6-mannosyl-glycoprotein 2-beta-N-acetylglucosaminyltransferase | (N-acetyl-D-glucosaminyl-(alpha-D-mannosyl)2-beta-D-mannosyl-diacetylchitobiosyl)-L-asparagine (protein) + UDP-N-acetyl-alpha-D-glucosamine(2-) → H+ + ((N-acetyl-D-glucosaminyl)2-(alpha-D-mannosyl)2-beta-D-mannosyl-diacetylchitobiosyl)-L-asparagine (protein) + UDP(3-) | Golgi apparatus | - | HGNC:7045 | -
glycoprotein 6-alpha-L-fucosyltransferase | GDP-L-fucose(2-) + H2O + ((N-acetyl-D-glucosaminyl)2-(alpha-D-mannosyl)2-beta-D-mannosyl-diacetylchitobiosyl)-L-asparagine (protein) → N(4)-{N-acetyl-beta-D-glucosaminyl-(1->2)-alpha-D-mannosyl-(1->3)-[N-acetyl-beta-D-glucosaminyl-(1->2)-alpha-D-mannosyl-(1->6)]-beta-D-mannosyl-(1->4)-N-acetyl-beta-D-glucosaminyl-(1->4)-[alpha-L-fucosyl-(1->6)]-N-acetyl-beta-D-glucosaminyl}-L-asparagine + GDP(3-) + H+ | Golgi apparatus | - | HGNC:4019 | -
beta-N-acetylglucosaminylglycopeptide beta-1,4-galactosyltransferase | N(4)-{N-acetyl-beta-D-glucosaminyl-(1->2)-alpha-D-mannosyl-(1->3)-[N-acetyl-beta-D-glucosaminyl-(1->2)-alpha-D-mannosyl-(1->6)]-beta-D-mannosyl-(1->4)-N-acetyl-beta-D-glucosaminyl-(1->4)-[alpha-L-fucosyl-(1->6)]-N-acetyl-beta-D-glucosaminyl}-L-asparagine + 2 UDP-D-galactose(2-) → H2O + 2 H+ + {[galactosyl-(1,4)-N-Acetyl-glucosaminyl-(1,2)-mannosyl-(1,3)-],[N-acetyl-glucosaminyl-(1,2)-mannosyl-(1,6)-]mannosyl-(1,4)-N-acetyl-glucosaminyl-(1,4)-[fucosyl-(1,6)]-N-acetyl-glucosaminyl}asparagine + 2 UDP(3-) | Golgi apparatus | - | HGNC:924 or HGNC:925 or HGNC:926 or HGNC:928 | -
beta-galactoside alpha-2,6-sialyltransferase | 2 CMP-N-acetyl-beta-neuraminate(2-) + {[galactosyl-(1,4)-N-Acetyl-glucosaminyl-(1,2)-mannosyl-(1,3)-],[N-acetyl-glucosaminyl-(1,2)-mannosyl-(1,6)-]mannosyl-(1,4)-N-acetyl-glucosaminyl-(1,4)-[fucosyl-(1,6)]-N-acetyl-glucosaminyl}asparagine → 2 CMP(2-) + 2 H+ + PA6 | Golgi apparatus | - | HGNC:10860 | -
beta-1,4-mannosyl-glycoprotein 4-beta-N-acetylglucosaminyltransferase | ((N-acetyl-D-glucosaminyl)2-(alpha-D-mannosyl)2-beta-D-mannosyl-diacetylchitobiosyl)-L-asparagine (protein) + UDP-N-acetyl-alpha-D-glucosamine(2-) → H+ + N-Acetyl-beta-D-glucosaminyl-1,2-alpha-D-mannosyl-1,3-(N-acetyl-beta-D-glucosaminyl-1,2-alpha-D-mannosyl-1,6)-(N-acetyl-beta-D-glucosaminyl-1,4)-beta-D-mannosyl-1,4-N-acetyl-beta-D-glucosaminyl-R + UDP(3-) | Golgi apparatus | - | HGNC:7046 | -
mannosyl-oligosaccharide 1,2-alpha-mannosidase, Golgi apparatus | H2O + (alpha-D-mannosyl)7-beta-D-mannosyl-diacetylchitobiosyl-L-asparagine, isoform B (protein) → (alpha-D-mannosyl)6-beta-D-mannosyl-diacetylchitobiosyl-L-asparagine (protein) + D-mannose | Golgi apparatus | - | HGNC:19080 or HGNC:6821 or HGNC:6822 | -
mannosyl-oligosaccharide 1,2-alpha-mannosidase, Golgi apparatus | H2O + (alpha-D-mannosyl)6-beta-D-mannosyl-diacetylchitobiosyl-L-asparagine (protein) → (alpha-D-mannosyl)5-beta-D-mannosyl-diacetylchitobiosyl-L-asparagine (protein) + D-mannose | Golgi apparatus | - | HGNC:19080 or HGNC:6821 or HGNC:6822 | -
mannosyl-oligosaccharide 1,2-alpha-mannosidase, Golgi apparatus | H2O + (alpha-D-mannosyl)6-beta-D-mannosyl-diacetylchitobiosyl-L-asparagine (protein) → (alpha-D-mannosyl)5-beta-D-mannosyl-diacetylchitobiosyl-L-asparagine (protein) + D-mannose | Golgi apparatus | - | HGNC:19080 or HGNC:6821 or HGNC:6822 | -
mannosyl-oligosaccharide 1,2-alpha-mannosidase, Golgi apparatus | H2O + (alpha-D-mannosyl)5-beta-D-mannosyl-diacetylchitobiosyl-L-asparagine (protein) → (alpha-D-mannosyl)4-beta-D-mannosyl-diacetylchitobiosyl-L-asparagine (protein) + D-mannose | Golgi apparatus | - | HGNC:19080 or HGNC:6821 or HGNC:6822 | -
m8masn transport from ER to Golgi apparatus | (alpha-D-mannosyl)8-beta-D-mannosyl-diacetylchitobiosyl-L-asparagine (protein) [endoplasmic reticulum] → (alpha-D-mannosyl)8-beta-D-mannosyl-diacetylchitobiosyl-L-asparagine (protein) [Golgi apparatus] | several | - | - | -
mannosyl-oligosaccharide 1,2-alpha-mannosidase, Golgi apparatus | H2O + (alpha-D-mannosyl)8-beta-D-mannosyl-diacetylchitobiosyl-L-asparagine (protein) → (alpha-D-mannosyl)7-beta-D-mannosyl-diacetylchitobiosyl-L-asparagine, isoform A (protein) + D-mannose | Golgi apparatus | - | HGNC:19080 or HGNC:6821 or HGNC:6822 | -
mannosyl-oligosaccharide 1,2-alpha-mannosidase, Golgi apparatus | H2O + (alpha-D-mannosyl)7-beta-D-mannosyl-diacetylchitobiosyl-L-asparagine, isoform A (protein) → (alpha-D-mannosyl)6-beta-D-mannosyl-diacetylchitobiosyl-L-asparagine (protein) + D-mannose | Golgi apparatus | - | HGNC:19080 or HGNC:6821 or HGNC:6822 | -
mannosyl-oligosaccharide 1,2-alpha-mannosidase, Golgi apparatus | H2O + (alpha-D-mannosyl)6-beta-D-mannosyl-diacetylchitobiosyl-L-asparagine (protein) → (alpha-D-mannosyl)5-beta-D-mannosyl-diacetylchitobiosyl-L-asparagine (protein) + D-mannose | Golgi apparatus | - | HGNC:19080 or HGNC:6821 or HGNC:6822 | -
mannosyl-oligosaccharide 1,2-alpha-mannosidase, Golgi apparatus | H2O + (alpha-D-mannosyl)5-beta-D-mannosyl-diacetylchitobiosyl-L-asparagine (protein) → (alpha-D-mannosyl)4-beta-D-mannosyl-diacetylchitobiosyl-L-asparagine (protein) + D-mannose | Golgi apparatus | - | HGNC:19080 or HGNC:6821 or HGNC:6822 | -
mannosyl-oligosaccharide 1,2-alpha-mannosidase, Golgi apparatus | H2O + (alpha-D-mannosyl)8-beta-D-mannosyl-diacetylchitobiosyl-L-asparagine (protein) → (alpha-D-mannosyl)7-beta-D-mannosyl-diacetylchitobiosyl-L-asparagine, isoform C (protein) + D-mannose | Golgi apparatus | - | HGNC:19080 or HGNC:6821 or HGNC:6822 | -
mannosyl-oligosaccharide 1,2-alpha-mannosidase, Golgi apparatus | H2O + (alpha-D-mannosyl)7-beta-D-mannosyl-diacetylchitobiosyl-L-asparagine, isoform C (protein) → (alpha-D-mannosyl)6-beta-D-mannosyl-diacetylchitobiosyl-L-asparagine (protein) + D-mannose | Golgi apparatus | - | HGNC:19080 or HGNC:6821 or HGNC:6822 | -
UDP-GlcNAc:dolichol-phosphate GlcNAc phosphotransferase (uterus) | dolichyl phosphate(2-) + 2 H+ + UDP-N-acetyl-alpha-D-glucosamine(2-) → N-acetyl-D-glucosaminyldiphosphodolichol + UMP(2-) | cytoplasm | - | - | -
UDP-GlcNAc:N-acetyl-D-glucosaminyl diphosphodolichol N-acetyl-D-glucosaminyltransferase (uterus) | N-acetyl-D-glucosaminyldiphosphodolichol + UDP-N-acetyl-alpha-D-glucosamine(2-) → N,N'-diacetylchitobiosyldiphosphodolichol + H+ + UDP(3-) | cytoplasm | - | - | -
UDPglucose:dolichyl-phosphate beta-D-glucosyltransferase (uterus) | dolichyl phosphate(2-) + H+ + UDP-D-glucose(2-) → dolichyl beta-D-glucosyl phosphate + UDP(3-) | cytoplasm | - | - | -
Dolichyl beta-D-glucosyl phosphate flippase (liver) | dolichyl beta-D-glucosyl phosphate [cytoplasm] → dolichyl beta-D-glucosyl phosphate [endoplasmic reticulum] | several | - | - | -

Genes: HGNC:4019, HGNC:924, HGNC:925, HGNC:926, HGNC:928, HGNC:6824, HGNC:6825, HGNC:7044, HGNC:7046, HGNC:7045, HGNC:24862, HGNC:4138, HGNC:941, HGNC:19080, HGNC:6821, HGNC:6822, HGNC:6823, HGNC:10860

Subsystem: N-Glycan biosynthesis